Glyoxylate and dicarboxylate metabolism - Cedecea neteri M006
KEGG pathway cem00630
Organism: Cedecea neteri M006 (Prokaryotes > Bacteria > Enterobacteria > Cedecea)
Genes are placed on KEGG's reference pathway by orthology. The organism may not use every step.
Class: Metabolism > Carbohydrate metabolism

## Glyoxylate cycle (module M00012, complete in this genome)
Step 1: Acetyl-CoA + Oxaloacetate <=> Citrate. Citrate + CoA <=> Acetyl-CoA + H2O + Oxaloacetate (R00351, EC 2.3.3.1). Catalysed by citrate synthase: gltA (LH23_11660).
Step 2: Citrate <=> cis-Aconitate. Citrate <=> cis-Aconitate + H2O (R01325, EC 4.2.1.3). Catalysed by aconitate hydratase: LH23_18135; aconitate hydratase 2 / 2-methylisocitrate dehydratase: LH23_09080.
Step 3: cis-Aconitate <=> Isocitrate. Isocitrate <=> cis-Aconitate + H2O (R01900, EC 4.2.1.3). Catalysed by aconitate hydratase: LH23_18135; aconitate hydratase 2 / 2-methylisocitrate dehydratase: LH23_09080.
Step 4: Isocitrate => Glyoxylate. Isocitrate <=> Succinate + Glyoxylate (R00479, EC 4.1.3.1). Catalysed by isocitrate/methylisocitrate lyase: LH23_06540.
Step 5: Acetyl-CoA + Glyoxylate <=> (S)-Malate. (S)-Malate + CoA <=> Acetyl-CoA + H2O + Glyoxylate (R00472, EC 2.3.3.9). Catalysed by malate synthase: LH23_06535.
Step 6: (S)-Malate <=> Oxaloacetate. (S)-Malate + NAD+ <=> Oxaloacetate + NADH + H+ (R00342, EC 1.1.1.37). Catalysed by malate dehydrogenase: LH23_03080.

## Further reactions
  Propanoyl-CoA => (S)-Methylmalonyl-CoA. ATP + Propanoyl-CoA + HCO3- <=> ADP + Orthophosphate + (S)-Methylmalonyl-CoA (R01859, EC 6.4.1.3). Catalysed by acetyl-CoA/propionyl-CoA/long-chain acyl-CoA carboxylase, biotin carboxylase, biotin carboxyl carrier protein: LH23_22100.
  2-Phosphoglycolate => Glycolate. 2-Phosphoglycolate + H2O <=> Glycolate + Orthophosphate (R01334, EC 3.1.3.18). Catalysed by phosphoglycolate phosphatase: LH23_03725.
  Hydrogen peroxide => Oxygen. 2 Hydrogen peroxide <=> Oxygen + 2 H2O (R00009, EC 1.11.1.6). Catalysed by catalase: LH23_00940, LH23_21495.
  Glycine => L-Serine. 5,10-Methylenetetrahydrofolate + Glycine + H2O <=> Tetrahydrofolate + L-Serine (R00945, EC 2.1.2.1). Catalysed by glycine hydroxymethyltransferase: LH23_23350.
  Hydroxypyruvate => D-Glycerate. D-Glycerate + NAD+ <=> Hydroxypyruvate + NADH + H+ (R01388, EC 1.1.1.81). Catalysed by glyoxylate/hydroxypyruvate/2-ketogluconate reductase: LH23_04930; glyoxylate/hydroxypyruvate reductase: ghrA (LH23_13385), LH23_17890.
  Hydroxypyruvate => D-Glycerate. D-Glycerate + NADP+ <=> Hydroxypyruvate + NADPH + H+ (R01392, EC 1.1.1.79, 1.1.1.81). Catalysed by glyoxylate/hydroxypyruvate/2-ketogluconate reductase: LH23_04930; glyoxylate/hydroxypyruvate reductase: ghrA, LH23_17890.
  Glycine => Ammonia. Glycine + Tetrahydrofolate + NAD+ <=> 5,10-Methylenetetrahydrofolate + Ammonia + CO2 + NADH + H+ (R01221, EC 1.4.1.27). Catalysed by glycine cleavage system P protein (glycine dehydrogenase): LH23_01695; dihydrolipoyl dehydrogenase: LH23_09070; glycine cleavage system T protein (aminomethyltransferase): gcvT (LH23_01705); glycine cleavage system H protein: LH23_01700.
  Oxalate => Formate. Oxalate <=> Formate + CO2 (R00522, EC 4.1.1.2). Catalysed by oxalate decarboxylase: LH23_22325.
  Formate <=> CO2. Formate + NAD+ <=> H+ + CO2 + NADH (R00519, EC 1.17.1.9). Catalysed by formate dehydrogenase major subunit: LH23_04440, LH23_04445; formate dehydrogenase iron-sulfur subunit: LH23_04450; formate dehydrogenase subunit gamma: LH23_04455.
  Glycolate <=> Glyoxylate. Glycolate + NADP+ <=> Glyoxylate + NADPH + H+ (R00465, EC 1.1.1.79). Catalysed by glyoxylate/hydroxypyruvate/2-ketogluconate reductase: LH23_04930; glyoxylate/hydroxypyruvate reductase: ghrA, LH23_17890.
  L-Glutamate => L-Glutamine. ATP + L-Glutamate + Ammonia <=> ADP + Orthophosphate + L-Glutamine (R00253, EC 6.3.1.2). Catalysed by glutamine synthetase: glnA (LH23_05430).
  D-Glycerate => 2-Phospho-D-glycerate. D-Glycerate + ATP <=> 2-Phospho-D-glycerate + ADP (R08572, EC 2.7.1.165). Catalysed by glycerate 2-kinase: LH23_02995.
  Acetate => Acetyl-CoA. ATP + Acetate + CoA <=> AMP + Diphosphate + Acetyl-CoA (R00235, EC 6.2.1.1). Catalysed by acetyl-CoA synthetase: LH23_06870.
  4-Hydroxy-2-oxoglutarate <=> Pyruvate + Glyoxylate (R00470, EC 4.1.3.42). Catalysed by 2-dehydro-3-deoxyphosphogluconate aldolase / (4S)-4-hydroxy-2-oxoglutarate aldolase: LH23_19285.
  N-Formylderivatives => Formate. N-Formyl-L-glutamate + H2O <=> Formate + L-Glutamate (R00525, EC 3.5.1.68). Catalysed by N-formylglutamate deformylase: LH23_18860.
  N-Formylderivatives => Formate. 10-Formyltetrahydrofolate + H2O <=> Formate + Tetrahydrofolate (R00944, EC 3.5.1.10). Catalysed by formyltetrahydrofolate deformylase: LH23_18470.

## Compounds on the reference map, across all species
Oxygen; CO2; Ammonia; Pyruvate; Acetyl-CoA; L-Glutamate; 2-Oxoglutarate; Hydrogen peroxide; Acetate; Oxaloacetate; Glycine; Succinate; Glyoxylate; Formate; L-Glutamine; L-Serine; Succinyl-CoA; Propanoyl-CoA; Glycerone phosphate; Butanoyl-CoA; (S)-Malate; Citrate; Glycolate; Hydroxypyruvate; 3-Phospho-D-glycerate; Oxalate; D-Glycerate; Glycolaldehyde; Isocitrate; Oxalyl-CoA; Acetoacetyl-CoA; cis-Aconitate; meso-Tartaric acid; 2-Phospho-D-glycerate; (S)-Methylmalonyl-CoA; Formyl-CoA; Crotonoyl-CoA; Pentanoyl-CoA; (R,R)-Tartaric acid; Dihydroxyfumarate; 2-Phosphoglycolate; 4-Hydroxy-2-oxoglutarate; 2-Hydroxy-3-oxopropanoate; D-Ribulose 1,5-bisphosphate; (R)-Methylmalonyl-CoA; Ethylene glycol; Mesaconate; 3-Ethylmalate; 3-Oxalomalate; 3-Propylmalate; Formyl phosphate; 2-Hydroxy-3-oxoadipate; 2-Hydroxy-3-oxosuccinate; trans-2,3-Epoxysuccinate; (R)-3-Hydroxybutanoyl-CoA; L-threo-3-Methylaspartate; L-Malyl-CoA; L-erythro-3-Methylmalyl-CoA; 2-Methylfumaryl-CoA; N-Formylderivatives; (2S)-Ethylmalonyl-CoA; (2S)-Methylsuccinyl-CoA; (2R)-Ethylmalonyl-CoA; D-Ribulose 1-phosphate

## Modules complete in this genome
  Glyoxylate cycle (M00012)
  Glycine cleavage system (M00621)

## Related pathways
  Glycolysis / Gluconeogenesis; Citrate cycle (TCA cycle); Pentose phosphate pathway; Ascorbate and aldarate metabolism; Fatty acid degradation; Purine metabolism; Alanine, aspartate and glutamate metabolism; Glycine, serine and threonine metabolism; Pyruvate metabolism; Vitamin B6 metabolism; Nitrogen metabolism
